355277.4.JB197 (O2U/Lepto-Gluc-Metab): Alanine, aspartate and glutamate metabolism
Organism: an organism or community that the file does not name
16 reactions and 27 genes.
The model file names no subsystems; reactions are grouped by the subsystem or pathway that their identifiers have in BiGG, VMH, KEGG or MetaCyc, so a group may be only a fragment of its pathway.
Identifiers like hgn:E6W36_08880 are KEGG genes, often of other species, which seem to stand in for this genome's matching genes.

1. 2-Oxosuccinamate amidohydrolase (rxn24177_c), EC 3.5.1.-, 3.5.1.3
   2-Oxosuccinamate + H2O <-> NH3 + Oxaloacetate  (cytosol)
   Genes: hgn:E6W36_08880 or lbj:LBJ_0160 or ave:Arcve_1650 or mcak:MCCS_21170

2. 2-oxoglutarate-glutamate aminotransferase (rxn30355_c), EC 2.6.1.1
   2-Oxoglutarate + L-Aspartate <-> Oxaloacetate + L-Glutamate  (cytosol)
   Genes: pmut:DPM13_18890 or lbj:LBJ_1882 or arca:HC352_07250 or gim:F1728_26440

3. GOGAT (rxn27889_c), EC 1.4.1.13
   NADP + 2 L-Glutamate <-> NADPH + 2-Oxoglutarate + L-Glutamine + H+  (cytosol)
   Genes: lbj:LBJ_0741

4. 2-Oxoglutaramate amidohydrolase (rxn31885_c), EC 3.5.1.-, 3.5.1.111, 3.5.1.3
   2-Oxoglutaramate + H2O <-> NH3 + 2-Oxoglutarate  (cytosol)
   Genes: hgn:E6W36_08880 or lbj:LBJ_0160 or ave:Arcve_1650 or mcak:MCCS_21170

5. Glutamate Dehydrogenase 2 (rxn27887_c), EC 1.4.1.3, 1.4.1.4
   H2O + NADP + L-Glutamate <-> NADPH + NH3 + 2-Oxoglutarate + H+  (cytosol)
   Genes: lbj:LBJ_0741

6. ALT (rxn38029_c), EC 2.6.1.2
   2-Oxoglutarate + L-Alanine <-> Pyruvate + L-Glutamate  (cytosol)
   Genes: lbj:LBJ_2808 or lmay:DPV73_00625

7. Glucosamine--Fructose-6-Phosphate Aminotransferase (Isomerizing) (rxn32371_c), EC 2.6.1.16
   L-Glutamine + D-fructose-6-phosphate <-> D-Glucosamine phosphate + L-Glutamate  (cytosol)
   Genes: bav:BAV0087 or red:roselon_00100 or lbj:LBJ_0368

8. Glutamate-Ammonia Ligase (rxn19836_c), EC 6.3.1.2
   ATP + NH3 + L-Glutamate -> ADP + Phosphate + L-Glutamine + H+  (cytosol)
   Genes: lbj:LBJ_1043

9. GLUN (rxn30680_c), EC 3.5.1.2, 3.5.1.38, 6.3.5.4
   H2O + L-Glutamine -> NH3 + L-Glutamate  (cytosol)
   Genes: lbj:LBJ_2119 or haxi:HAALTHF_04080n or hht:F506_08165 or ctc:CTC_01706 or lbj:LBJ_0774

10. Succinate-Semialdehyde Dehydrogenase (Nad(P)+) (rxn32195_c), EC 1.2.1.16, 1.2.1.79
   4-Oxobutanoate + H2O + NADP <-> NADPH + Succinate + 2 H+  (cytosol)
   Genes: lmay:DPV73_05970 or lwl:FHG68_18935

11. Succinate-semialdehyde dehydrogenase (rxn31894_c), EC 1.2.1.16, 1.2.1.24
   H2O + NAD + 4-Oxobutanoate <-> NADH + Succinate + 2 H+  (cytosol)
   Genes: lmay:DPV73_05970 or lwl:FHG68_18935

12. ASNN (rxn30618_c), EC 3.5.1.1, 3.5.1.38
   L-Asparagine + H2O -> NH3 + L-Aspartate  (cytosol)
   Genes: hht:F506_08165 or lec:LGMK_02530

13. ARGSS (rxn27717_c), EC 6.3.4.5
   Citrulline + ATP + L-Aspartate -> L-Argininosuccinate + PPi + AMP + 2 H+  (cytosol)
   Genes: lbj:LBJ_2885

14. 2-(Nomega-L-arginino)succinate arginine-lyase (fumarate-forming) (rxn27716_c), EC 4.3.2.1
   L-Argininosuccinate <-> L-Arginine + Fumarate  (cytosol)
   Genes: lbj:LBJ_1932

15. L-Aspartate ammonia-lyase (rxn00347_c), EC 3.5.1.38, 4.3.1.1
   L-Aspartate <-> NH3 + Fumarate  (cytosol)
   Genes: caby:Cabys_2095

16. L-ASPARTATE-OXIDASE-RXN (rxn32053_c), EC 1.4.3.16, 1.4.3.2
   H2O + O2 + L-Aspartate -> NH3 + H2O2 + Oxaloacetate  (cytosol)
   Genes: lbj:LBJ_1708